Sphingolipid metabolism - Bacillus sp. SDLI1
KEGG pathway bacs00600
Organism: Bacillus sp. SDLI1 (Prokaryotes > Bacteria > Bacilli > Bacillus)
Projected from a reference pathway through KEGG orthologs, so not all of it need apply to this organism.
Class: Metabolism > Lipid metabolism

## Reactions
- Glucosylceramide => N-Acylsphingosine. Glucosylceramide + H2O <=> D-Glucose + N-Acylsphingosine (R01498, EC 3.2.1.45). Catalysed by glucosylceramidase: AUL54_00710.
- D-Glucosylsphingosine => Sphingosine. D-Glucosylsphingosine + H2O <=> D-Glucose + Sphingosine (R13178, EC 3.2.1.45). Catalysed by glucosylceramidase: AUL54_00710.
